Path2Models BMID000000140682: Glyoxylate and dicarboxylate metabolism
Organism: Zygosaccharomyces rouxii (strain ATCC 2623 / CBS 732 / NBRC 1130 / NCYC 568 / NRRL Y-229)
17 reactions and 28 genes.
The model assigns no subsystems; reactions are grouped by the KEGG pathway of their KEGG reaction, so a group may be only a fragment of its pathway. Arrows are two-way because the pipeline did not curate directions.

reaction | equation | compartment | EC | gene rule | PMID
isocitrate hydro-lyase (cis-aconitate-forming) | H2O + cis-aconitate(3-) <=> isocitrate(3-) | intracellular | 4.2.1.3 | ZYRO0C17974g or ZYRO0G22154g | -
isocitrate glyoxylate-lyase (succinate-forming) | isocitrate(3-) <=> succinate(2-) + glyoxylate | intracellular | 4.1.3.1 | ZYRO0C08272g or ZYRO0F04708g | -
L-Serine:glyoxylate aminotransferase | L-serine + glyoxylate <=> glycine + 3-hydroxypyruvate | intracellular | 2.6.1.45 | ZYRO0F03124g or ZYRO0B09130g or ZYRO0F03146g | -
5,10-Methylenetetrahydrofolate:glycine hydroxymethyltransferase | (6R)-5,10-methylenetetrahydrofolate + H2O + glycine <=> L-serine + (6S)-5,6,7,8-tetrahydrofolate | intracellular | 2.1.2.1 | ZYRO0B09130g or ZYRO0F03146g or ZYRO0A03542g | -
glycine synthase | glycine + (6S)-5,6,7,8-tetrahydrofolate + NAD(+) <=> NADH(2-) + CO(2) + NH4(+) + (6R)-5,10-methylenetetrahydrofolate | intracellular | 1.4.4.2, 1.8.1.4, 2.1.2.10 | ZYRO0C00902g or ZYRO0A03542g | -
Formate:NAD+ oxidoreductase | formate + NAD(+) <=> NADH(2-) + CO(2) | intracellular | 1.2.1.2 | ZYRO0A08206g or ZYRO0D10780g or ZYRO0G18876g | -
(S)-malate:NAD+ oxidoreductase | H(+) + NADH(2-) + oxaloacetate <=> NAD(+) + (S)-malate | intracellular | 1.1.1.299, 1.1.1.37, 1.1.1.38 | ZYRO0A08470g or ZYRO0C02684g or ZYRO0E00880g | -
acetyl-CoA:glyoxylate C-acetyltransferase (thioester-hydrolysing, carboxymethyl-forming) | H2O + acetyl-CoA(4-) + glyoxylate <=> H(+) + CoA + (S)-malate | intracellular | 2.3.3.9, 4.1.3.2 | ZYRO0B16280g | -
L-Glutamate:ammonia ligase (ADP-forming) | H(+) + L-glutamine zwitterion + ADP + phosphate <=> NH4(+) + ATP + L-glutamate | intracellular | 6.3.1.2 | ZYRO0G17204g | -
Glycine:2-oxoglutarate aminotransferase | 2-oxoglutarate + glycine <=> glyoxylate + L-glutamate | intracellular | 2.6.1.4, 2.6.1.44 | ZYRO0F03124g | -
citrate hydro-lyase (cis-aconitate-forming) | H2O + cis-aconitate(3-) <=> citrate | intracellular | 4.2.1.3, 4.2.1.4 | ZYRO0C17974g or ZYRO0G22154g | -
acetyl-CoA:oxaloacetate C-acetyltransferase (thioester-hydrolysing) | H2O + acetyl-CoA(4-) + oxaloacetate <=> H(+) + CoA + citrate | intracellular | 2.3.3.1, 2.3.3.3, 4.1.3.7 | ZYRO0E04290g or ZYRO0F04444g | -
Acetyl-CoA:acetyl-CoA C-acetyltransferase | CoA + acetoacetyl-CoA(4-) <=> 2 acetyl-CoA(4-) | intracellular | 2.3.1.16, 2.3.1.9 | ZYRO0A02728g | -
ATP:(R)-glycerate 3-phosphotransferase | H(+) + 3-phospho-D-glycerate + ADP <=> D-glycerate + ATP | intracellular | 2.7.1.31 | ZYRO0G11506g | -
N-Formyl-L-kynurenine amidohydrolase | H(+) + L-kynurenine zwitterion + formate <=> N-formyl-L-kynurenine zwitterion + H2O | intracellular | 3.5.1.9 | ZYRO0D12738g | -
D-Ribulose 1,5-bisphosphate oxygenase | 2 H(+) + 3-phospho-D-glycerate + 2-phosphonatoglycolate(3-) <=> D-ribulose 1,5-bisphosphate(4-) + dioxygen | intracellular | 4.1.1.-, 4.1.1.39 | ZYRO0A08162g | -
hydrogen-peroxide:hydrogen-peroxide oxidoreductase | 2 H2O + dioxygen <=> 2 hydrogen peroxide | intracellular | 1.11.1.21, 1.11.1.6 | ZYRO0B16764g or ZYRO0C17820g or ZYRO0E10318g or ZYRO0F08426g or ZYRO0G22462g | -

Genes: ZYRO0C17974g, ZYRO0G22154g, ZYRO0E04290g, ZYRO0F04444g, ZYRO0A08470g, ZYRO0C02684g, ZYRO0E00880g, ZYRO0A02728g, ZYRO0G17204g, ZYRO0G11506g, ZYRO0F03124g, ZYRO0B09130g, ZYRO0F03146g, ZYRO0A03542g, ZYRO0D12738g, ZYRO0B16280g, ZYRO0C08272g, ZYRO0F04708g, ZYRO0A08206g, ZYRO0D10780g, ZYRO0G18876g, ZYRO0C00902g, ZYRO0B16764g, ZYRO0C17820g, ZYRO0E10318g, ZYRO0F08426g, ZYRO0G22462g, ZYRO0A08162g